Reactions with no subsystem in Rhodopseudomonas palustris CGA009 (part 1 of 4)
Subsystem of Rhodopseudomonas palustris CGA009 SEED model (ModelSEED/ProjectNotebooks), a genome-scale metabolic model of Rhodopseudomonas palustris CGA009. It holds 659 reactions and 414 genes.

- BIOT <-> in the extracellular. EX_cpd00104_b, no gene assigned.
- L-Methionine S-oxide <-> in the extracellular. EX_cpd01914_b, no gene assigned.
- Urea <-> in the extracellular. EX_cpd00073_b, no gene assigned.
- Thiamin <-> in the extracellular. EX_cpd00305_b, no gene assigned.
- Na+ <-> in the extracellular. EX_cpd00971_b, no gene assigned.
- met-L-ala-L <-> in the extracellular. EX_cpd11590_b, no gene assigned.
- H2S2O3 <-> in the extracellular. EX_cpd00268_b, no gene assigned.
- L-Isoleucine <-> in the extracellular. EX_cpd00322_b, no gene assigned.
- Maltose <-> in the extracellular. EX_cpd00179_b, no gene assigned.
- Ca2+ <-> in the extracellular. EX_cpd00063_b, no gene assigned.
- Vitamin B12r <-> in the extracellular. EX_cpd00423_b, no gene assigned.
- H2O <-> in the extracellular. EX_cpd00001_b, no gene assigned.
- ala-L-glu-L <-> in the extracellular. EX_cpd11586_b, no gene assigned.
- gly-asp-L <-> in the extracellular. EX_cpd11589_b, no gene assigned.
- Gly-Cys <-> in the extracellular. EX_cpd15603_b, no gene assigned.
- Fumarate <-> in the extracellular. EX_cpd00106_b, no gene assigned.
- gly-pro-L <-> in the extracellular. EX_cpd11588_b, no gene assigned.
- L-Lactate <-> in the extracellular. EX_cpd00159_b, no gene assigned.
- L-Methionine <-> in the extracellular. EX_cpd00060_b, no gene assigned.
- Sulfate <-> in the extracellular. EX_cpd00048_b, no gene assigned.
- MOPS <-> in the extracellular. EX_cpd11575_b, no gene assigned.
- Succinate <-> in the extracellular. EX_cpd00036_b, no gene assigned.
- L-Glutamate <-> in the extracellular. EX_cpd00023_b, no gene assigned.
- Amylotriose <-> in the extracellular. EX_cpd01262_b, no gene assigned.
- Gly-Phe <-> in the extracellular. EX_cpd15605_b, no gene assigned.
- ethanesulfonate <-> in the extracellular. EX_cpd11579_b, no gene assigned.
- Vitamin B12 <-> in the extracellular. EX_cpd03424_b, no gene assigned.
- L-Valine <-> in the extracellular. EX_cpd00156_b, no gene assigned.
- Phosphate <-> in the extracellular. EX_cpd00009_b, no gene assigned.
- Gly-Tyr <-> in the extracellular. EX_cpd15606_b, no gene assigned.
- NH3 <-> in the extracellular. EX_cpd00013_b, no gene assigned.
- D-Methionine <-> in the extracellular. EX_cpd00637_b, no gene assigned.
- Fe2+ <-> in the extracellular. EX_cpd10515_b, no gene assigned.
- Mn2+ <-> in the extracellular. EX_cpd00030_b, no gene assigned.
- Gly-Met <-> in the extracellular. EX_cpd11591_b, no gene assigned.
- Mg <-> in the extracellular. EX_cpd00254_b, no gene assigned.
- ala-L-Thr-L <-> in the extracellular. EX_cpd11582_b, no gene assigned.
- Taurine <-> in the extracellular. EX_cpd00210_b, no gene assigned.
- H+ <-> in the extracellular. EX_cpd00067_b, no gene assigned.
- Zn2+ <-> in the extracellular. EX_cpd00034_b, no gene assigned.
- Arsenite <-> in the extracellular. EX_cpd04098_b, no gene assigned.
- Gly-Leu <-> in the extracellular. EX_cpd15604_b, no gene assigned.
- Co2+ <-> in the extracellular. EX_cpd00149_b, no gene assigned.
- Gly-Gln <-> in the extracellular. EX_cpd11580_b, no gene assigned.
- L-Leucine <-> in the extracellular. EX_cpd00107_b, no gene assigned.
- Ala-Leu <-> in the extracellular. EX_cpd11583_b, no gene assigned.
- butanesulfonate <-> in the extracellular. EX_cpd11596_b, no gene assigned.
- O2 <-> in the extracellular. EX_cpd00007_b, no gene assigned.
- Cu2+ <-> in the extracellular. EX_cpd00058_b, no gene assigned.
- methanesulfonate <-> in the extracellular. EX_cpd08023_b, no gene assigned.
- Cd2+ <-> in the extracellular. EX_cpd01012_b, no gene assigned.
- Molybdate <-> in the extracellular. EX_cpd11574_b, no gene assigned.
- Cbl <-> in the extracellular. EX_cpd00635_b, no gene assigned.
- Hg2+ <-> in the extracellular. EX_cpd00531_b, no gene assigned.
- CO2 <-> in the extracellular. EX_cpd00011_b, no gene assigned.
- Isethionate <-> in the extracellular. EX_cpd03048_b, no gene assigned.
- Sulfoacetate <-> in the extracellular. EX_cpd09878_b, no gene assigned.
- L-alanylglycine <-> in the extracellular. EX_cpd11585_b, no gene assigned.
- Arsenate <-> in the extracellular. EX_cpd01048_b, no gene assigned.
- K+ <-> in the extracellular. EX_cpd00205_b, no gene assigned.
- L-methionine R-oxide <-> in the extracellular. EX_cpd11576_b, no gene assigned.
- Biomass <-> in the extracellular. EX_cpd11416_b, no gene assigned.
- Ala-His <-> in the extracellular. EX_cpd11584_b, no gene assigned.
- Glycerol-3-phosphate <-> in the extracellular. EX_cpd00080_b, no gene assigned.
- Spermidine <-> in the extracellular. EX_cpd00264_b, no gene assigned.
- Cl- <-> in the extracellular. EX_cpd00099_b, no gene assigned.
- ala-L-asp-L <-> in the extracellular. EX_cpd11593_b, no gene assigned.
- gly-glu-L <-> in the extracellular. EX_cpd11592_b, no gene assigned.
- Maltohexaose <-> in the extracellular. EX_cpd01329_b, no gene assigned.
- gly-asn-L <-> in the extracellular. EX_cpd11581_b, no gene assigned.
- fe3 <-> in the extracellular. EX_cpd10516_b, no gene assigned.
- Nitrate <-> in the extracellular. EX_cpd00209_b, no gene assigned.
- Putrescine <-> in the extracellular. EX_cpd00118_b, no gene assigned.
- Pb <-> in the extracellular. EX_cpd04097_b, no gene assigned.
- Cys-Gly <-> in the extracellular. EX_cpd01017_b, no gene assigned.
- L-Cysteate <-> in the extracellular. EX_cpd00395_b, no gene assigned.
- Ala-Gln <-> in the extracellular. EX_cpd11587_b, no gene assigned.
- hexanesulfonate <-> in the extracellular. EX_cpd11578_b, no gene assigned.
- H2O + 2-Acyl-sn-glycero-3-phosphoglycerol octadec-11-enoyl <-> H+ + Glycerophosphoglycerol + octadecenoate in the cytosol. Lysophospholipase L2 (2-acylglycerophosphoglycerol, n-C18:1) (EC 3.1.1.5), encoded by peg.885.
- H2O + 2-Acyl-sn-glycero-3-phosphoglycerol octadecanoyl <-> H+ + Glycerophosphoglycerol + ocdca_C18H35O2 in the cytosol. Lysophospholipase L2 (2-acylglycerophosphoglycerol, n-C18:0) (EC 3.1.1.5), encoded by peg.885.
- H2O + 1-Acyl-sn-glycero-3-phosphoglycerol dodecanoyl <-> H+ + ddca + Glycerophosphoglycerol in the cytosol. Lysophospholipase L1 (2-acylglycerophosphoglycerol, n-C12:0) (periplasm) (EC 3.1.1.5), encoded by peg.885.
- H2O + 1-Acyl-sn-glycero-3-phosphoethanolamine dodecanoyl <-> H+ + Glycerophosphoethanolamine + ddca in the cytosol. Lysophospholipase L1 (2-acylglycerophosphoethanolamine, n-C12:0) (periplasm) (EC 3.1.1.5), encoded by peg.885.
- H2O + 2-Acyl-sn-glycero-3-phosphoethanolamine hexadec-9-enoyl <-> H+ + Glycerophosphoethanolamine + hexadecenoate in the cytosol. Lysophospholipase L2 (2-acylglycerophosphoethanolamine, n-C16:1) (EC 3.1.1.5), encoded by peg.885.
- H2O + 1-Acyl-sn-glycero-3-phosphoethanolamine hexadec-9-enoyl <-> H+ + Glycerophosphoethanolamine + hexadecenoate in the cytosol. Lysophospholipase L1 (2-acylglycerophosphoethanolamine, n-C16:1) (periplasm) (EC 3.1.1.5), encoded by peg.885.
- H2O + L-2-Lysophosphatidylethanolamine <-> H+ + Glycerophosphoethanolamine + octadecenoate in the cytosol. Lysophospholipase L1 (2-acylglycerophosphoethanolamine, n-C18:1) (periplasm) (EC 3.1.1.5), encoded by peg.885.
- H2O + 2-Acyl-sn-glycero-3-phosphoethanolamine octadec-11-enoyl <-> H+ + Glycerophosphoethanolamine + octadecenoate in the cytosol. Lysophospholipase L2 (2-acylglycerophosphoethanolamine, n-C18:1) (EC 3.1.1.5), encoded by peg.885.
- H2O + 1-Acyl-sn-glycero-3-phosphoethanolamine tetradec-7-enoyl <-> H+ + Glycerophosphoethanolamine + tetradecenoate in the cytosol. Lysophospholipase L1 (2-acylglycerophosphoethanolamine, n-C14:1) (periplasm) (EC 3.1.1.5), encoded by peg.885.
- H2O + 2-Acyl-sn-glycero-3-phosphoethanolamine tetradec-7-enoyl <-> H+ + Glycerophosphoethanolamine + tetradecenoate in the cytosol. Lysophospholipase L2 (2-acylglycerophosphoethanolamine, n-C14:1) (EC 3.1.1.5), encoded by peg.885.
- H2O + 2-Acyl-sn-glycero-3-phosphoethanolamine (n-C18:0) <-> H+ + Glycerophosphoethanolamine + ocdca_C18H35O2 in the cytosol. Lysophospholipase L2 (2-acylglycerophosphoethanolamine, n-C18:0) (EC 3.1.1.5), encoded by peg.885.
- H2O + 1-Acyl-sn-glycero-3-phosphoethanolamine hexadecanoyl <-> H+ + Palmitate + Glycerophosphoethanolamine in the cytosol. Lysophospholipase L1 (2-acylglycerophosphoethanolamine, n-C16:0) (periplasm) (EC 3.1.1.5), encoded by peg.885.
- H2O + 1-Acyl-sn-glycero-3-phosphoglycerol hexadecanoyl <-> H+ + Palmitate + Glycerophosphoglycerol in the cytosol. Lysophospholipase L1 (2-acylglycerophosphoglycerol, n-C16:0) (periplasm) (EC 3.1.1.5), encoded by peg.885.
- H2O + 2-hexadecanoyl-sn-glycerol 3-phosphate <-> H+ + Glycerol-3-phosphate + Palmitate in the cytosol. Lysophospholipase L2 (2-acylglycerophosphotidate, n-C16:0) (EC 3.1.1.5), encoded by peg.885.
- H2O + 1-hexadec-9-enoyl-sn-glycerol 3-phosphate <-> H+ + Glycerol-3-phosphate + hexadecenoate in the cytosol. Lysophospholipase L1 (2-acylglycerophosphotidate, n-C16:1) (periplasm) (EC 3.1.1.5), encoded by peg.885.
- H2O + 2-octadec-11-enoyl-sn-glycerol 3-phosphate <-> H+ + Glycerol-3-phosphate + octadecenoate in the cytosol. Lysophospholipase L2 (2-acylglycerophosphotidate, n-C18:1) (EC 3.1.1.5), encoded by peg.885.
- Glycerol-3-phosphate + CDP-1,2-dioctadecanoylglycerol <-> CMP + Phosphatidylglycerophosphate dioctadecanoyl in the cytosol. Phosphatidylglycerol synthase (n-C18:0) (EC 2.7.8.5), encoded by peg.1165.
- H2O + 1-octadecanoyl-sn-glycerol 3-phosphate <-> H+ + Glycerol-3-phosphate + ocdca_C18H35O2 in the cytosol. Lysophospholipase L1 (2-acylglycerophosphotidate, n-C18:0) (periplasm) (EC 3.1.1.5), encoded by peg.885.
- Glycerol-3-phosphate + Myristoyl-ACP -> ACP + 1-tetradecanoyl-sn-glycerol 3-phosphate in the cytosol. glycerol-3-phosphate acyltransferase (C14:0) (EC 2.3.1.15), encoded by peg.2726 and peg.3101.
- Isobutyryl-CoA + ACP <-> CoA + isobutyryl-ACP in the cytosol. 2-methylpropionyl-CoA:[acyl-carrier-protein] transferase (EC 2.3.1.0), encoded by peg.3057.
- H+ + Malonyl-acyl-carrierprotein- + isobutyryl-ACP -> CO2 + ACP + 4-methyl-3-oxo-pentanoyl-ACP in the cytosol. 2-methylpropionyl-ACP:malonyl-[acyl-carrier-protein] C-acyltransferase (decarboxylating) (EC 2.3.1.0), encoded by (peg.2007 and peg.2727) or (peg.2727 and peg.3054).
- Isovaleryl-CoA + ACP <-> CoA + isovaleryl-ACP in the cytosol. 3-methylbutanoyl-CoA:[acyl-carrier-protein] transferase (EC 2.3.1.0), encoded by peg.3057.
- H+ + Malonyl-acyl-carrierprotein- + isovaleryl-ACP -> CO2 + ACP + 5-methyl-3-oxo-hexanoyl-ACP in the cytosol. 3-methylbutanoyl-ACP:malonyl-[acyl-carrier-protein] C-acyltransferase (decarboxylating) (EC 2.3.1.0), encoded by (peg.2007 and peg.2727) or (peg.2727 and peg.3054).
- CoA + 14-methyl-pentadecanoyl-ACP <-> fa6coa + ACP in the cytosol. 14-methyl-pentadecanoyl-ACP:[acyl-carrier-protein] transferase (EC 2.3.1.0), encoded by peg.3057.
- Glycerol-3-phosphate + fa6coa -> CoA + 1-isohexadecanoyl-sn-glycerol 3-phosphate in the cytosol. isohexadecanoyl-glycerol-3-phosphate O-acyltransferase (EC 2.3.1.15), encoded by peg.2726 and peg.3101.
- CoA + 12-methyl-tridecanoyl-ACP <-> fa1coa + ACP in the cytosol. 12-methyl-tridecanoyl-ACP:[acyl-carrier-protein] transferase (EC 2.3.1.0), encoded by peg.3057.
- Glycerol-3-phosphate + fa1coa -> CoA + 1-isotetradecanoyl-sn-glycerol 3-phosphate in the cytosol. isotetradecanoyl-glycerol-3-phosphate O-acyltransferase (EC 2.3.1.15), encoded by peg.2726 and peg.3101.
- CoA + hexadecanoyl-acp <-> Palmitoyl-CoA + ACP in the cytosol. hexadecanoyl-ACP:[acyl-carrier-protein] transferase (EC 2.3.1.2), encoded by peg.3057.
- Glycerol-3-phosphate + Palmitoyl-CoA -> CoA + 1-hexadecanoyl-sn-glycerol 3-phosphate in the cytosol. palmitoyl-glycerol-3-phosphate O-acyltransferase (EC 2.3.1.15), encoded by peg.2726 and peg.3101.
- H2O + 1-hexadecanoyl-sn-glycerol 3-phosphate <-> H+ + Glycerol-3-phosphate + Palmitate in the cytosol. Lysophospholipase L1 (2-acylglycerophosphotidate, n-C16:0) (periplasm) (EC 3.1.1.5), encoded by peg.885.
- H2O + 2-tetradecanoyl-sn-glycerol 3-phosphate <-> H+ + Glycerol-3-phosphate + Myristic acid in the cytosol. Lysophospholipase L2 (2-acylglycerophosphotidate, n-C14:0) (EC 3.1.1.5), encoded by peg.885.
- Glycerol-3-phosphate + CDP-1,2-diisoheptadecanoylglycerol <-> CMP + Diisoheptadecanoylphosphatidylglycerophosphate in the cytosol. isoheptadecanoyl-CDPdiacylglycerol:sn-glycerol-3-phosphate 3-phosphatidyltransferase (EC 2.7.8.5), encoded by peg.1165.
- Glycerol-3-phosphate + fa3coa -> CoA + 1-isopentadecanoyl-sn-glycerol 3-phosphate in the cytosol. isopentadecanoyl-glycerol-3-phosphate O-acyltransferase (EC 2.3.1.15), encoded by peg.2726 and peg.3101.
- Glycerol-3-phosphate + CDP-1,2-diisohexadecanoylglycerol <-> CMP + Diisohexadecanoylphosphatidylglycerophosphate in the cytosol. isohexadecanoyl-CDPdiacylglycerol:sn-glycerol-3-phosphate 3-phosphatidyltransferase (EC 2.7.8.5), encoded by peg.1165.
- Glycerol-3-phosphate + Ubiquinone-8 -> Glycerone-phosphate + Ubiquinol-8 in the cytosol. glycerol-3-phosphate dehydrogenase (ubiquinone-8) (EC 1.1.99.5), encoded by peg.4389.
- D-fructose-1-phosphate <-> Glycerone-phosphate + D-Glyceraldehyde in the cytosol. D-Fructose 1-phosphate D-glyceraldehyde-3-phosphate-lyase (EC 4.1.2.13), encoded by peg.4619.
- H2O + Glycerone-phosphate -> Phosphate + H+ + Glycerone in the cytosol. Glycerone phosphate phosphohydrolase (alkaline optimum) (EC 3.1.3.1), encoded by peg.388.
- Glycerol-3-phosphate + CDP-1,2-didodecanoylglycerol <-> CMP + Phosphatidylglycerophosphate didodecanoyl in the cytosol. Phosphatidylglycerol synthase (n-C12:0) (EC 2.7.8.5), encoded by peg.1165.
- Glycerol-3-phosphate + CDP-1,2-diisotetradecanoylglycerol <-> CMP + Diisotetradecanoylphosphatidylglycerophosphate in the cytosol. isotetradecanoyl-CDPdiacylglycerol:sn-glycerol-3-phosphate 3-phosphatidyltransferase (EC 2.7.8.5), encoded by peg.1165.
- Glycerol-3-phosphate + fa12coa -> CoA + 1-anteisoheptadecanoyl-sn-glycerol 3-phosphate in the cytosol. anteisoheptadecanoyl-glycerol-3-phosphate O-acyltransferase (EC 2.3.1.15), encoded by peg.2726 and peg.3101.
- fa12coa + 1-anteisoheptadecanoyl-sn-glycerol 3-phosphate -> CoA + 1,2-dianteisoheptadecanoyl-sn-glycerol 3-phosphate in the cytosol. anteisoheptadecanoyl-1-acylglycerol-3-phosphate O-acyltransferase (EC 2.3.1.51), encoded by INITIAL GAP FILLING.
- CTP + 1,2-dianteisoheptadecanoyl-sn-glycerol 3-phosphate <-> PPi + CDP-1,2-dianteisoheptadecanoylglycerol in the cytosol. anteisoheptadecanoyl-phosphatidate cytidylyltransferase (EC 2.7.7.41), encoded by peg.2901.
- L-Serine + CDP-1,2-dianteisoheptadecanoylglycerol -> CMP + H+ + Dianteisoheptadecanoylphosphatidylserine in the cytosol. anteisoheptadecanoyl-CDPdiacylglycerol-serine O-phosphatidyltransferase (EC 2.7.8.8), encoded by peg.1995.
- 2 H+ + Dianteisoheptadecanoylphosphatidylserine <-> CO2 + Dianteisoheptadecanoylphosphatidylethanolamine in the cytosol. anteisoheptadecanoyl-phosphatidylserine decarboxylase (EC 4.1.1.65), encoded by peg.1994.
- 40 H2O + 40 ATP + 3.43312e-06 NAD + 3.06711e-06 NADP + 2.97477e-06 CoA + 1.29132e-05 PPi + 2.90259e-06 FAD + 9.23873e-06 Pyridoxal phosphate + 5.69606e-06 S-Adenosyl-L-methionine + 6.56858e-06 AMP + 3.70151e-06 Heme + 4.13223e-05 Mn2+ + 5.15358e-06 GDP + 3.4965e-05 Zn2+ + 4.37063e-06 GTP + 7.42721e-06 GSH + 7.05816e-06 CMP + 2.36742e-05 Sulfate + 4.73485e-06 CTP + 5.37288e-06 TPP + 3.6075e-05 Cu2+ + 5.68182e-05 Ca2+ + 5.13031e-06 Tetrahydrofolate + 5.66765e-06 CDP + 6.49351e-05 Cl- + 2.52525e-05 Putrescine + 6.27825e-06 GMP + 3.85208e-05 Co2+ + 1.43935e-06 Calomide + 4.82532e-06 10-Formyltetrahydrofolate + 5.82751e-05 K+ + 6.04449e-06 Riboflavin + 9.4697e-05 Mg + 1.53563e-05 Spermidine + 4.97315e-06 5-Methyltetrahydrofolate + 2.503e-06 Siroheme + 6.76407e-05 Bactoprenyl diphosphate + 4.05844e-05 Fe2+ + 4.05844e-05 fe3 + 0.025 DNA + 0.05 mRNA + 0.5 Protein + 6.36618e-06 ACP + 1.49844e-05 core oligosaccharide lipid A + 3.34672e-05 phosphatidylethanolamine dioctadecanoyl + 3.13048e-06 Ubiquinone-8 + 3.15338e-05 Peptidoglycan polymer (n subunits) + 3.47705e-05 Diisoheptadecanoylphosphatidylethanolamine + 3.47705e-05 Dianteisoheptadecanoylphosphatidylethanolamine -> 40 ADP + 40 Phosphate + 40 H+ + 1.43935e-06 Dimethylbenzimidazole + 1.43935e-06 Cobinamide + Biomass + 6.36618e-06 apo-ACP + 3.15338e-05 Peptidoglycan polymer (n-1 subunits) in the cytosol. Biomass, encoded by BOF.
- H2O + ACP <-> Phosphopantetheine + apo-ACP in the cytosol. [Acyl-carrier-protein] 4'-pantetheine-phosphohydrolase (EC 3.1.4.14), encoded by GAP FILLING.
- Undecaprenyl-diphospho-N-acetylmuramoyl--N-acetylglucosamine-L-ala-D-glu-meso-2-6-diaminopimeloyl-D-ala-D-ala + Peptidoglycan polymer (n-1 subunits) <-> Bactoprenyl diphosphate + Peptidoglycan polymer (n subunits) in the cytosol. Peptidoglycan subunit synthesis, encoded by peg.1856 or peg.2437 or peg.2539 or peg.574.
- Glycerol-3-phosphate + CDP-1,2-dianteisoheptadecanoylglycerol <-> CMP + Dianteisoheptadecanoylphosphatidylglycerophosphate in the cytosol. anteisoheptadecanoyl-CDPdiacylglycerol:sn-glycerol-3-phosphate 3-phosphatidyltransferase (EC 2.7.8.5), encoded by peg.1165.
- ATP + 1,2-Dianteisoheptadecanoyl-sn-glycerol <-> ADP + 1,2-dianteisoheptadecanoyl-sn-glycerol 3-phosphate in the cytosol. anteisoheptadecanoyl-Diacylglycerol kinase (EC 2.7.1.107), encoded by peg.1973.
- H2O + 1-dodecanoyl-sn-glycerol 3-phosphate <-> H+ + Glycerol-3-phosphate + ddca in the cytosol. Lysophospholipase L1 (2-acylglycerophosphotidate, n-C12:0) (periplasm) (EC 3.1.1.5), encoded by peg.885.
- H2O + 2-octadecanoyl-sn-glycerol 3-phosphate <-> H+ + Glycerol-3-phosphate + ocdca in the cytosol. Lysophospholipase L2 (2-acylglycerophosphotidate, n-C18:0) (EC 3.1.1.5), encoded by peg.885.
- Glycerol-3-phosphate + Myristoyl-CoA -> CoA + 1-tetradecanoyl-sn-glycerol 3-phosphate in the cytosol. myristoyl-glycerol-3-phosphate O-acyltransferase (EC 2.3.1.15), encoded by peg.2726 and peg.3101.
- H2O + 1-tetradecanoyl-sn-glycerol 3-phosphate <-> H+ + Glycerol-3-phosphate + Myristic acid in the cytosol. Lysophospholipase L1 (2-acylglycerophosphotidate, n-C14:0) (periplasm) (EC 3.1.1.5), encoded by peg.885.
- Glycerol-3-phosphate + Palmitoyl-ACP -> ACP + 1-hexadecanoyl-sn-glycerol 3-phosphate in the cytosol. glycerol-3-phosphate acyltransferase (C16:0) (EC 2.3.1.15), encoded by peg.2726 and peg.3101.
- CoA + 13-methyl-tetra-decanoyl-ACP <-> fa3coa + ACP in the cytosol. 13-methyl-tetra-decanoyl-ACP:[acyl-carrier-protein] transferase (EC 2.3.1.0), encoded by peg.3057.
- CoA + 12-methyl-tetra-decanoyl-ACP <-> fa4coa + ACP in the cytosol. 12-methyl-tetra-decanoyl-ACP:[acyl-carrier-protein] transferase (EC 2.3.1.0), encoded by peg.3057.
- Glycerol-3-phosphate + fa4coa -> CoA + 1-anteisopentadecanoyl-sn-glycerol 3-phosphate in the cytosol. anteisopentadecanoyl-glycerol-3-phosphate O-acyltransferase (EC 2.3.1.15), encoded by peg.2726 and peg.3101.
- 2-Methylbutyryl-CoA + ACP <-> CoA + 2-methylbutyryl-ACP in the cytosol. 2-methylbutanoyl-CoA:[acyl-carrier-protein] transferase (EC 2.3.1.0), encoded by peg.3057.
- H+ + Malonyl-acyl-carrierprotein- + 2-methylbutyryl-ACP -> CO2 + ACP + 4-methyl-3-oxo-hexanoyl-ACP in the cytosol. 4-methyl-3-oxo-hexanoyl-ACP:malonyl-[acyl-carrier-protein] C-acyltransferase (decarboxylating) (EC 2.3.1.0), encoded by (peg.2007 and peg.2727) or (peg.2727 and peg.3054).
- CoA + Myristoyl-ACP <-> Myristoyl-CoA + ACP in the cytosol. tetradecanoyl-ACP:[acyl-carrier-protein] transferase (EC 2.3.1.1), encoded by peg.3057.
- CoA + 14-methyl-hexa-decanoyl-ACP <-> fa12coa + ACP in the cytosol. 14-methyl-hexa-decanoyl-ACP:[acyl-carrier-protein] transferase (EC 2.3.1.0), encoded by peg.3057.
- CoA + 15-methyl-hexa-decanoyl-ACP <-> fa11coa + ACP in the cytosol. 15-methyl-hexa-decanoyl-ACP:[acyl-carrier-protein] transferase (EC 2.3.1.0), encoded by peg.3057.
- Glycerol-3-phosphate + fa11coa -> CoA + 1-isoheptadecanoyl-sn-glycerol 3-phosphate in the cytosol. isoheptadecanoyl-glycerol-3-phosphate O-acyltransferase (EC 2.3.1.15), encoded by peg.2726 and peg.3101.
- fa11coa + 1-isoheptadecanoyl-sn-glycerol 3-phosphate -> CoA + 1,2-diisoheptadecanoyl-sn-glycerol 3-phosphate in the cytosol. isoheptadecanoyl-1-acylglycerol-3-phosphate O-acyltransferase (EC 2.3.1.51), encoded by INITIAL GAP FILLING.
- ATP + 1,2-Diisoheptadecanoyl-sn-glycerol <-> ADP + 1,2-diisoheptadecanoyl-sn-glycerol 3-phosphate in the cytosol. isoheptadecanoyl-Diacylglycerol kinase (EC 2.7.1.107), encoded by peg.1973.
- CTP + 1,2-diisoheptadecanoyl-sn-glycerol 3-phosphate <-> PPi + CDP-1,2-diisoheptadecanoylglycerol in the cytosol. isoheptadecanoyl-phosphatidate cytidylyltransferase (EC 2.7.7.41), encoded by peg.2901.
- L-Serine + CDP-1,2-diisoheptadecanoylglycerol -> CMP + H+ + Diisoheptadecanoylphosphatidylserine in the cytosol. isoheptadecanoyl-CDPdiacylglycerol-serine O-phosphatidyltransferase (EC 2.7.8.8), encoded by peg.1995.
- 2 H+ + Diisoheptadecanoylphosphatidylserine <-> CO2 + Diisoheptadecanoylphosphatidylethanolamine in the cytosol. isoheptadecanoyl-phosphatidylserine decarboxylase (EC 4.1.1.65), encoded by peg.1994.
- CoA + Octodecanoyl-ACP <-> strcoa + ACP in the cytosol. stearyl-ACP:[acyl-carrier-protein] transferase (EC 2.3.1.3), encoded by peg.3057.
- Glycerol-3-phosphate + strcoa -> CoA + 1-octadecanoyl-sn-glycerol 3-phosphate in the cytosol. stearoyl-glycerol-3-phosphate O-acyltransferase (EC 2.3.1.15), encoded by peg.2726 and peg.3101.
- H2O + 1-octadecanoyl-sn-glycerol 3-phosphate <-> H+ + Glycerol-3-phosphate + ocdca in the cytosol. Lysophospholipase L1 (2-acylglycerophosphotidate, n-C18:0) (periplasm) (EC 3.1.1.5), encoded by peg.885.
- Glycerol-3-phosphate + CDP-1,2-dihexadecanoylglycerol <-> CMP + Phosphatidylglycerophosphate dihexadecanoyl in the cytosol. Phosphatidylglycerol synthase (n-C16:0) (EC 2.7.8.5), encoded by peg.1165.
- H2O + 2-octadecanoyl-sn-glycerol 3-phosphate <-> H+ + Glycerol-3-phosphate + ocdca_C18H35O2 in the cytosol. Lysophospholipase L2 (2-acylglycerophosphotidate, n-C18:0) (EC 3.1.1.5), encoded by peg.885.
- Glycerol-3-phosphate + Tetradecenoyl-ACP -> ACP + 1-tetradec-7-enoyl-sn-glycerol 3-phosphate in the cytosol. glycerol-3-phosphate acyltransferase (C14:1) (EC 2.3.1.15), encoded by peg.2726 and peg.3101.
- H2O + 1-tetradec-7-enoyl-sn-glycerol 3-phosphate <-> H+ + Glycerol-3-phosphate + tetradecenoate in the cytosol. Lysophospholipase L1 (2-acylglycerophosphotidate, n-C14:1) (periplasm) (EC 3.1.1.5), encoded by peg.885.
- Glycerol-3-phosphate + Dodecanoyl-ACP -> ACP + 1-dodecanoyl-sn-glycerol 3-phosphate in the cytosol. glycerol-3-phosphate acyltransferase (C12:0) (EC 2.3.1.15), encoded by peg.2726 and peg.3101.
- Glycerol-3-phosphate + CDP-1,2-dihexadec-9-enoylglycerol <-> CMP + Phosphatidylglycerophosphate dihexadec-9-enoyl in the cytosol. Phosphatidylglycerol synthase (n-C16:1) (EC 2.7.8.5), encoded by peg.1165.
- H2O + 2-tetradec-7-enoyl-sn-glycerol 3-phosphate <-> H+ + Glycerol-3-phosphate + tetradecenoate in the cytosol. Lysophospholipase L2 (2-acylglycerophosphotidate, n-C14:1) (EC 3.1.1.5), encoded by peg.885.
- Glycerol-3-phosphate + Octadecanoyl-ACP -> ACP + 1-octadecanoyl-sn-glycerol 3-phosphate in the cytosol. glycerol-3-phosphate acyltransferase (C18:0) (EC 2.3.1.15), encoded by peg.2726 and peg.3101.
- strcoa + 1-octadecanoyl-sn-glycerol 3-phosphate -> CoA + 1,2-dioctadecanoyl-sn-glycerol 3-phosphate in the cytosol. stearoyl-1-acylglycerol-3-phosphate O-acyltransferase (EC 2.3.1.51), encoded by GAP FILLING.
- CTP + 1,2-dioctadecanoyl-sn-glycerol 3-phosphate <-> PPi + CDP-1,2-dioctadecanoylglycerol in the cytosol. CDP-diacylglycerol synthetase (n-C18:0) (EC 2.7.7.41), encoded by peg.2901.
- L-Serine + CDP-1,2-dioctadecanoylglycerol -> CMP + H+ + phosphatidylserine dioctadecanoyl in the cytosol. Phosphatidylserine syntase (n-C18:0) (EC 2.7.8.8), encoded by peg.1995.
- 2 H+ + phosphatidylserine dioctadecanoyl <-> CO2 + phosphatidylethanolamine dioctadecanoyl in the cytosol. Phosphatidylserine decarboxylase (n-C18:0) (EC 4.1.1.65), encoded by peg.1994.
- ATP + 1,2-Diacyl-sn-glycerol dioctadecanoyl <-> ADP + 1,2-dioctadecanoyl-sn-glycerol 3-phosphate in the cytosol. diacylglycerol kinase (n-C18:0) (EC 2.7.1.107), encoded by peg.1973.
- H2O + Glycerophosphoglycerol <-> Glycerol-3-phosphate + Glycerol in the cytosol. Glycerophosphodiester phosphodiesterase (Glycerophosphoglycerol) (EC 3.1.4.46), encoded by peg.3120.
- Glycerol-3-phosphate + CDP-1,2-dianteisopentadecanoylglycerol <-> CMP + Dianteisopentadecanoylphosphatidylglycerophosphate in the cytosol. anteisopentadecanoyl-CDPdiacylglycerol:sn-glycerol-3-phosphate 3-phosphatidyltransferase (EC 2.7.8.5), encoded by peg.1165.
- Glycerol-3-phosphate + 2-Demethylmenaquinone 8 -> Glycerone-phosphate + 2-Demethylmenaquinol 8 in the cytosol. glycerol-3-phosphate dehydrogenase (demethylmenaquinone-8) (EC 1.1.99.5), encoded by peg.4389.
- Fumarate + 2-Demethylmenaquinol 8 <-> Succinate + 2-Demethylmenaquinone 8 in the cytosol. fumarate reductase (EC 1.3.99.1), encoded by peg.213 and peg.214 and peg.215 and peg.216.
- Fumarate + Menaquinol 8 <-> Succinate + Menaquinone 8 in the cytosol. fumarate reductase (EC 1.3.99.1), encoded by peg.213 and peg.214 and peg.215 and peg.216.
- Succinate [extracellular] + H+ [extracellular] <-> Succinate [cytosol] + H+ [cytosol]. succinate transporter in/out via proton symport (EC 2.A.56.-.-), encoded by peg.2035 or peg.2768.
- H2O + NADP + 4-Oxobutanoate <-> NADPH + Succinate + 2 H+ in the cytosol. Succinate-semialdehyde:NADP+ oxidoreductase (EC 1.2.1.16), encoded by peg.2312 or peg.458.
- Succinate + Ubiquinone-8 <-> Fumarate + Ubiquinol-8 in the cytosol. succinate dehydrogenase (irreversible) (EC 1.3.99.1), encoded by peg.213 and peg.214 and peg.215 and peg.216.
- H+ [extracellular] + Fumarate [extracellular] <-> H+ [cytosol] + Fumarate [cytosol]. fumarate transport in/out via proton symport (EC 2.A.56.-.-), encoded by peg.2035 or peg.2768.
- NADH + H+ + Menaquinone 8 -> NAD + Menaquinol 8 in the cytosol. NADH dehydrogenase (menaquinone-8 & 0 protons) (EC 1.6.5.3), encoded by peg.1099 or peg.2979.
- 0.5 O2 [cytosol] + 2 H+ [cytosol] + Menaquinol 8 [cytosol] -> H2O [cytosol] + 2 H+ [extracellular] + Menaquinone 8 [cytosol]. cytochrome oxidase bd (menaquinol-8: 2 protons), encoded by peg.1011 or (peg.1187 and peg.1188) or peg.216.
- 2 H+ [cytosol] + Nitrate [cytosol] + Menaquinol 8 [cytosol] <-> H2O [cytosol] + 2 H+ [extracellular] + Nitrite [cytosol] + Menaquinone 8 [cytosol]. Nitrate reductase (Menaquinol-8), encoded by peg.3692.
- H2O + NO + Oxidized azurin <-> 2 H+ + Nitrite + Reduced azurin in the cytosol. Reduced azurin:oxygen oxidoreductase (EC 1.7.2.1), encoded by peg.3288 or peg.4124.
- 2 H2O + NH3 + 6 Oxidizedferredoxin <-> 8 H+ + Nitrite + 6 Reducedferredoxin in the cytosol. Ammonia:ferredoxin oxidoreductase (EC 1.7.7.1), encoded by peg.3691.
- 3 NADH + 5 H+ + Nitrite -> 2 H2O + 3 NAD + NH3 in the cytosol. ammonium-hydroxide:NADP+ oxidoreductase (EC 1.7.1.4), encoded by peg.3692.
- 2 H+ [cytosol] + Nitrate [cytosol] + Ubiquinol-8 [cytosol] <-> H2O [cytosol] + 2 H+ [extracellular] + Nitrite [cytosol] + Ubiquinone-8 [cytosol]. Nitrate reductase (Ubiquinol-8) (EC 1.7.99.4), encoded by peg.3692.
- 16 H2O + 16 ATP + N2 + 8 Reducedferredoxin <-> 16 ADP + 16 Phosphate + 2 NH3 + 6 H+ + 8 Oxidizedferredoxin + H2 in the cytosol. reduced ferredoxin:dinitrogen oxidoreductase (ATP-hydrolysing) (EC 1.18.6.1), encoded by (peg.1370 and peg.1372 and peg.1373 and peg.1374) or (peg.1429 and peg.1430 and peg.1431 and peg.1432) or (peg.4595 and peg.4596 and peg.4597).
- 2 H+ [cytosol] + H2 [cytosol] + 2-Demethylmenaquinone 8 [cytosol] -> 2 H+ [extracellular] + 2-Demethylmenaquinol 8 [cytosol]. Hydrogenase (Demethylmenaquinone-8: 2 protons) (EC 1.18.99.1), encoded by peg.956 and peg.957 and peg.958.
- 2 H+ [cytosol] + H2 [cytosol] + Menaquinone 8 [cytosol] -> 2 H+ [extracellular] + Menaquinol 8 [cytosol]. Hydrogenase (menaquinone8: 2 protons) (EC 1.18.99.1), encoded by peg.956 and peg.957 and peg.958.
- 2 H+ [cytosol] + H2 [cytosol] + Ubiquinone-8 [cytosol] -> 2 H+ [extracellular] + Ubiquinol-8 [cytosol]. hydrogenase (ubiquinone-8: 2 protons) (EC 1.18.99.1), encoded by peg.956 and peg.957 and peg.958 and peg.959.
- L-Malate + Menaquinone 8 -> Oxaloacetate + Menaquinol 8 in the cytosol. Malate dehydrogenase (menaquinone 8 as acceptor) (EC 1.1.99.16), encoded by peg.1325.
- L-Malate + Ubiquinone-8 <-> Oxaloacetate + Ubiquinol-8 in the cytosol. Malate dehydrogenase (ubiquinone 8 as acceptor) (EC 1.1.99.16), encoded by peg.1325.
- L-Lactate + Menaquinone 8 -> Pyruvate + Menaquinol 8 in the cytosol. L-Lactate dehydrogenase (menaquinone) (EC 1.1.2.3), encoded by peg.4299.
- L-Lactate + Ubiquinone-8 <-> Pyruvate + Ubiquinol-8 in the cytosol. L-Lactate dehydrogenase (ubiquinone) (EC 1.1.2.3), encoded by peg.4299.
- Glycolate + Menaquinone 8 -> Glyoxalate + Menaquinol 8 in the cytosol. Glycolate oxidase, encoded by peg.1125 and peg.1126 and peg.1127.
- H2O + NAD + Glyoxalate <-> NADH + 2 H+ + Oxalate in the cytosol. aldehyde dehydrogenase (glyoxylate, NAD), encoded by peg.1201 or peg.1677.
- Glycolate + Ubiquinone-8 <-> Glyoxalate + Ubiquinol-8 in the cytosol. Glycolate oxidase, encoded by peg.1125 and peg.1126 and peg.1127.
- Glycerol-3-phosphate + Menaquinone 8 -> Glycerone-phosphate + Menaquinol 8 in the cytosol. glycerol-3-phosphate dehydrogenase (menaquinone-8) (EC 1.1.99.5), encoded by peg.4389.
- S-Dihydroorotate + Menaquinone 8 -> Orotate + Menaquinol 8 in the cytosol. dihydroorotic acid (menaquinone-8) (EC 1.3.3.1), encoded by peg.794.
- PRPP + Orotate -> PPi + Orotidylic acid in the cytosol. Orotidine-5'-phosphate:pyrophosphate phosphoribosyltransferase (EC 2.4.2.10), encoded by peg.4701.
- H+ + Orotidylic acid -> CO2 + UMP in the cytosol. Orotidine-5'-phosphate carboxy-lyase (EC 4.1.1.23), encoded by peg.334.
- Undecaprenylphosphate + UDP-N-acetylmuramoyl-L-alanyl-D-glutamyl-6-carboxy-L-lysyl-D-alanyl- D-alanine <-> UMP + Undecaprenyl-diphospho-N-acetylmuramoyl-L-alanyl-D-glutamyl-meso-2-6-diaminopimeloyl-D-alanyl-D-alanine in the cytosol. UDPMurAc(oyl-L-Ala-D-gamma-Glu-L-Lys-D-Ala-D-Ala):undecaprenyl- (EC 2.7.8.13), encoded by peg.3514.
- ATP + UMP <-> ADP + UDP in the cytosol. ATP:nucleoside-phosphate phosphotransferase (EC 2.7.4.4), encoded by peg.2904.
- Undecaprenylphosphate + UDPMurAc(oyl-L-Ala-D-gamma-Glu-L-Lys-D-Ala-D-Ala) <-> UMP + MurAc(oyl-L-Ala-D-gamma-Glu-L-Lys-D-Ala-D-Ala)-diphospho- undecaprenol in the cytosol. UDPMurAc(oyl-L-Ala-D-gamma-Glu-L-Lys-D-Ala-D-Ala):undecaprenyl- (EC 2.7.8.13), encoded by peg.3514.
- UDP-N-acetylglucosamine + MurAc(oyl-L-Ala-D-gamma-Glu-L-Lys-D-Ala-D-Ala)-diphospho- undecaprenol <-> UDP + Undecaprenyl-diphospho-N-acetylmuramoyl-(N-acetylglucosamine)-L-alanyl-gamma-D-glutamyl-L-lysyl-D-alanyl-D-alanine in the cytosol. UDP-N-acetylglucosamine-N-acetylmuramyl-(pentapeptide)pyrophosphoryl-undecaprenol N-acetylglucosamine transferase (EC 2.4.1.227), encoded by peg.3511.